# Ribosome - Xenorhabdus bovienii SS-2004
KEGG pathway xbo03010
Organism: Xenorhabdus bovienii SS-2004 (Prokaryotes > Bacteria > Enterobacteria > Xenorhabdus)
The steps and any description are KEGG's general ones. This genome's genes are matched to them by orthology.
Class: Genetic Information Processing > Translation

## Genes
* rpsA (XBJ1_0814): 30S ribosomal subunit protein S1 [K02945]
* rpsB (XBJ1_0589): 30S ribosomal subunit protein S2 [K02967]
* rpsC (XBJ1_4235): 30S ribosomal subunit protein S3 [K02982]
* rpsD (XBJ1_4218): 30S ribosomal subunit protein S4 [K02986]
* rpsE (XBJ1_4224): 30S ribosomal subunit protein S5 [K02988]
* rpsF (XBJ1_0329): 30S ribosomal subunit protein S6 [K02990]
* rpsG (XBJ1_4064): 30S ribosomal subunit protein S7, initiates assembly [K02992]
* rpsH (XBJ1_4227): 30S ribosomal subunit protein S8, and regulator [K02994]
* rpsI (XBJ1_3845): 30S ribosomal subunit protein S9 [K02996]
* rpsJ (XBJ1_4242): 30S ribosomal subunit protein S10 [K02946]
* rpsK (XBJ1_4219): 30S ribosomal subunit protein S11 [K02948]
* rpsL (XBJ1_4065): 30S ribosomal subunit protein S12 [K02950]
* rpsM (XBJ1_4220): 30S ribosomal subunit protein S13 [K02952]
* rpsN (XBJ1_4228): 30S ribosomal subunit protein S14 [K02954]
* rpsO (XBJ1_0371): 30S ribosomal subunit protein S15 [K02956]
* rpsP (XBJ1_3269): 30S ribosomal subunit protein S16 [K02959]
* rpsQ (XBJ1_4232): 30S ribosomal subunit protein S17 [K02961]
* rpsR (XBJ1_0331): 30S ribosomal subunit protein S18 [K02963]
* rpsS (XBJ1_4237): 30S ribosomal subunit protein S19 [K02965]
* rpsT (XBJ1_1729): 30S ribosomal subunit protein S20 [K02968]
* rpsU (XBJ1_1832): 30S ribosomal subunit protein S21 [K02970]
* rplA (XBJ1_4057): 50S ribosomal subunit protein L1, regulates synthesis of L1 and L11 [K02863]
* rplB (XBJ1_4238): 50S ribosomal subunit protein L2 [K02886]
* rplC (XBJ1_4241): 50S ribosomal subunit protein L3 [K02906]
* rplD (XBJ1_4240): 50S ribosomal subunit protein L4, regulates expression of S10 operon [K02926]
* rplE (XBJ1_4229): 50S ribosomal subunit protein L5 [K02931]
* rplF (XBJ1_4226): 50S ribosomal subunit protein L6 [K02933]
* rplL (XBJ1_4055): 50S ribosomal subunit protein L7/L12 [K02935]
* rplI (XBJ1_0332): 50S ribosomal subunit protein L9 [K02939]
* rplJ (XBJ1_4056): 50S ribosomal subunit protein L10 [K02864]
* rplK (XBJ1_4058): 50S ribosomal subunit protein L11, N-terminal believed to regulate RelA [K02867]
* rplM (XBJ1_3844): 50S ribosomal subunit protein L13 [K02871]
* rplN (XBJ1_4231): 50S ribosomal subunit protein L14 [K02874]
* rplO (XBJ1_4222): 50S ribosomal subunit protein L15 [K02876]
* rplP (XBJ1_4234): 50S ribosomal subunit protein L16 [K02878]
* rplQ (XBJ1_4216): 50S ribosomal subunit protein L17 [K02879]
* rplR (XBJ1_4225): 50S ribosomal subunit protein L18 [K02881]
* rplS (XBJ1_3266): 50S ribosomal subunit protein L19 [K02884]
* rplT (XBJ1_2542): 50S ribosomal subunit protein L20, also posttranslational autoregulator [K02887]
* rplU (XBJ1_0355): 50S ribosomal subunit protein L21 [K02888]
* rplV (XBJ1_4236): 50S ribosomal subunit protein L22 [K02890]
* rplW (XBJ1_4239): 50S ribosomal subunit protein L23 [K02892]
* rplX (XBJ1_4230): 50S ribosomal subunit protein L24 [K02895]
* rplY (XBJ1_2898): 50S ribosomal subunit protein L25 [K02897]
* rpmA (XBJ1_0356): 50S ribosomal subunit protein L27 [K02899]
* rpmB (XBJ1_4359): 50S ribosomal subunit protein L28 [K02902]
* rpmC (XBJ1_4233): 50S ribosomal subunit protein L29 [K02904]
* rpmD (XBJ1_4223): 50S ribosomal subunit protein L30 [K02907]
* rpmE (XBJ1_4279): 50S ribosomal subunit protein L31 [K02909]
* rpmF (XBJ1_2863): 50S ribosomal subunit protein L32 [K02911]
* rpmG (XBJ1_4358): 50S ribosomal subunit protein L33 [K02913]
* rpmH (XBJ1_4413): 50S ribosomal subunit protein L34 [K02914]
* rpmI (XBJ1_2543): 50S ribosomal subunit protein A [K02916]
* XBJ1_rRNA0029: 16S ribosomal RNA [K01977]
* XBJ1_rRNA0005: 16S ribosomal RNA [K01977]
* XBJ1_rRNA0001: 16S ribosomal RNA [K01977]
* XBJ1_rRNA0009: 16S ribosomal RNA [K01977]
* XBJ1_rRNA0024: 16S ribosomal RNA [K01977]
* XBJ1_rRNA0020: 16S ribosomal RNA [K01977]
* XBJ1_rRNA0016: 16S ribosomal RNA [K01977]
* LSU_RRNA (XBJ1_rRNA0007): 23S ribosomal RNA [K01980]
* LSU_RRNA (XBJ1_rRNA0018): 23S ribosomal RNA [K01980]
* LSU_RRNA (XBJ1_rRNA0022): 23S ribosomal RNA [K01980]
* LSU_RRNA (XBJ1_rRNA0011): 23S ribosomal RNA [K01980]
* LSU_RRNA (XBJ1_rRNA0027): 23S ribosomal RNA [K01980]
* LSU_RRNA (XBJ1_rRNA0003): 23S ribosomal RNA [K01980]
* LSU_RRNA (XBJ1_rRNA0014): 23S ribosomal RNA [K01980]
* XBJ1_0047: 5S ribosomal RNA protein [K01985]
* XBJ1_4012: 5S ribosomal RNA protein [K01985]
* XBJ1_4255: 5S ribosomal RNA protein [K01985]
* XBJ1_4200: 5S ribosomal RNA protein [K01985]
* XBJ1_0527: 5S ribosomal RNA protein [K01985]
* XBJ1_0629: 5S ribosomal RNA protein [K01985]
* XBJ1_3254: 5S ribosomal RNA protein [K01985]
* XBJ1_4254: 5S ribosomal RNA protein [K01985]
